Cysteine Metabolism in Selenomonas bovis DSM 23594
Subsystem of EMBL GEMs Selenomonas bovis DSM 23594, a genome-scale metabolic model of Selenomonas bovis DSM 23594. It holds 11 reactions and 10 genes.
The model file names no subsystems; reactions are grouped by the subsystem or pathway that their identifiers have in BiGG, VMH, KEGG or MetaCyc, so a group may be only a fragment of its pathway.

1. Alanyl aminopeptidase (cys-gly), EC 3.4.13.18
   Cys-Gly + H2O -> L-Cysteine + Glycine  (cytosol)
   Genes: WP_019542093.1 or WP_019543894.1

2. Cysteine synthase  Thiosulfate, EC 2.5.1.47, 2.5.1.49, 4.2.99.8
   O-Acetyl-L-serine + Reduced thioredoxin + Thiosulfate <-> Acetate + L-Cysteine + H+ + Sulfite + Oxidized thioredoxin  (cytosol)
   Genes: WP_019543307.1

3. Cysteine desulfurase
   L-Cysteine -> L-Alanine + Sulfur  (cytosol)
   Genes: WP_019542093.1

4. Sulfate adenyltransferase, EC 2.7.7.4
   ATP + GTP + H2O + Sulfate -> Adenosine 5'-phosphosulfate + GDP + Phosphate + Diphosphate  (cytosol)
   Genes: WP_019541860.1 or (WP_019543210.1 and WP_019543211.1)

5. Adenylyl-sulfate kinase, EC 2.7.1.25
   Adenosine 5'-phosphosulfate + ATP -> ADP + H+ + 3'-Phosphoadenylyl sulfate  (cytosol)

6. Phosphoadenylyl-sulfate reductase (thioredoxin), EC 1.8.4.8
   3'-Phosphoadenylyl sulfate + Reduced thioredoxin -> 2 H+ + Adenosine 3',5'-bisphosphate + Sulfite + Oxidized thioredoxin  (cytosol)
   Genes: WP_019542669.1

7. 3',5'-bisphosphate nucleotidase, EC 3.1.3.7
   H2O + Adenosine 3',5'-bisphosphate -> AMP + Phosphate  (cytosol)
   Genes: WP_019541636.1

8. Serine O-acetyltransferase, EC 2.3.1.30
   Acetyl-CoA + L-Serine <-> O-Acetyl-L-serine + CoA  (cytosol)
   Genes: WP_020700468.1

9. Cysteine synthase, EC 2.5.1.65
   O-Acetyl-L-serine + Hydrogen sulfide -> Acetate + L-Cysteine + H+  (cytosol)
   Genes: WP_019543307.1

10. Cysteine synthase, EC 2.5.1.47, 2.5.1.65
   O-Acetyl-L-serine + Hydrogen sulfide -> Acetate + L-Cysteine  (cytosol)
   Genes: WP_019543307.1

11. O-acetyl-L-serine sulfhydrylase, EC 2.5.1.47
   O-Acetyl-L-serine + Thiosulfate -> Acetate + S-Sulfo-L-cysteine  (cytosol)
   Genes: WP_019542479.1 or WP_019543307.1

Genes: WP_019543307.1, WP_019542093.1, WP_019543894.1, WP_019541636.1, WP_019542669.1, WP_019541860.1, WP_019543210.1, WP_019543211.1, WP_020700468.1, WP_019542479.1